Propanoate metabolism in Staphylococcus aureus M0622
Subsystem of AGORA2 Staphylococcus aureus M0622, a genome-scale metabolic model of Staphylococcus aureus M0622, version 2.01. It holds 5 reactions and 7 genes.

1. Acetoacetyl Coenzyme A:Acetate Coa-Transferase, EC 6.2.1.16
   Acetoacetate + ATP + CoA => Acetoacetyl-CoA + AMP + Diphosphate  (cytosol)
   Genes: unknown gene and (U33_RS04665 or U33_RS04935 or U33_RS06555)

2. 2-Oxobutanoate formate lyase, EC 2.3.1.54
   2-Oxobutanoate + CoA => Formate + Propanoyl-CoA  (cytosol)
   Genes: U33_RS04895

3. Phosphate acetyltransferase, EC 2.3.1.8
   phosphate + Propanoyl-CoA => CoA + Propanoyl phosphate  (cytosol)
   Genes: U33_RS06620

4. Propionate kinase, EC 2.7.2.1
   ADP + Propanoyl phosphate <=> ATP + Propionate  (cytosol)
   Genes: U33_RS11970

5. Acetate Coenzyme A Ligase (ADP-Forming), EC 6.2.1.13
   ATP + CoA + Propionate => ADP + phosphate + Propanoyl-CoA  (cytosol)
   Genes: unknown gene and U33_RS12080